One subsystem of Ruminococcus_gnavus (ChildrenGutMicrobialGEMs), a genome-scale metabolic model of Mediterraneibacter gnavus: 7 reactions.

1. 1-Deoxy-D-xylulose-5-phosphate pyruvate-lyase (carboxylating), EC 2.2.1.7
   H+ + Glyceraldehyde3-phosphate + Pyruvate → CO2 + 1-deoxy-D-xylulose5-phosphate  (cyrosol)

2. ATP:4-amino-5-hydroxymethyl-2-methylpyrimidine 5-phosphotransferase, EC 2.7.1.49
   ATP + Toxopyrimidine ⇌ ADP + 4-Amino-5-phosphomethyl-2-methylpyrimidine  (cyrosol)

3. ATP:4-amino-2-methyl-5-phosphomethylpyrimidine phosphotransferase, EC 2.7.4.7
   ATP + 4-Amino-5-phosphomethyl-2-methylpyrimidine ⇌ ADP + 4-Amino-2-methyl-5-diphosphomethylpyrimidine  (cyrosol)

4. 2-Methyl-4-amino-5-hydroxymethylpyrimidine-diphosphate:4-methyl-5-, EC 2.5.1.3
   H+ + 4-Methyl-5--2-phosphoethyl-thiazole + 4-Amino-2-methyl-5-diphosphomethylpyrimidine ⇌ PPi + Thiamine phosphate  (cyrosol)

5. ATP:thiamin-phosphate phosphotransferase, EC 2.7.4.16
   ATP + Thiamine phosphate ⇌ ADP + TPP  (cyrosol)

6. ATP:thiamin pyrophosphotransferase, EC 2.7.6.2
   ATP + Thiamin ⇌ AMP + TPP  (cyrosol)

7. ATP:4-methyl-5-(2-hydroxyethyl)-thiazole 2-phosphotransferase, EC 2.7.1.50
   ATP + 4-Methyl-5--2-hydroxyethyl-thiazole ⇌ ADP + 4-Methyl-5--2-phosphoethyl-thiazole  (cyrosol)

Subsystem: Thiamine metabolism